Path2Models BMID000000141693: Nicotinate and nicotinamide metabolism
Organism: Bifidobacterium longum subsp. infantis (strain ATCC 15697 / DSM 20088 / JCM 1222 / NCTC 11817 / S12)
16 reactions and 13 genes.
The model assigns no subsystems; reactions are grouped by the KEGG pathway of their KEGG reaction, so a group may be only a fragment of its pathway. Arrows are two-way because the pipeline did not curate directions.

- H(+) + hydrogen peroxide + Iminoaspartate ⇌ dioxygen + L-aspartate(1-) in the intracellular. L-aspartate:oxygen oxidoreductase (EC 1.4.3.16), encoded by Blon_0911. KEGG R00481.
- H(+) + H(+) + Iminoaspartate + NADPH ⇌ L-aspartate(1-) + NADP(+) in the intracellular. L-aspartate:NADP+ oxidoreductase (deaminating) (EC 1.4.1.21), encoded by Blon_0911. KEGG R07407.
- H(+) + H(+) + NADH(2-) + Iminoaspartate ⇌ L-aspartate(1-) + NAD(+) in the intracellular. L-aspartate:NAD+ oxidoreductase (deaminating) (EC 1.4.1.21), encoded by Blon_0911. KEGG R07410.
- H2O + ATP + deamido-NAD(2-) + L-glutamine zwitterion ⇌ H(+) + diphosphate(3-) + AMP + NAD(+) + L-glutamate in the intracellular. Deamido-NAD+:L-glutamine amido-ligase (AMP-forming) (EC 6.3.1.5, 6.3.5.1), encoded by Blon_1717. KEGG R00257.
- H2O + NAD(+) ⇌ 2 H(+) + AMP + beta-nicotinamide D-ribonucleotide in the intracellular. NAD+ phosphohydrolase (EC 3.6.1.22, 3.6.1.9, 6.5.1.2), encoded by Blon_2074. KEGG R00103.
- H(+) + ATP + beta-nicotinamide D-ribonucleotide ⇌ diphosphate(3-) + NAD(+) in the intracellular. ATP:nicotinamide-nucleotide adenylyltransferase (EC 2.7.7.1, 2.7.7.18), encoded by Blon_1844. KEGG R00137.
- H(+) + NADP(+) + ADP ⇌ ATP + NAD(+) in the intracellular. ATP:NAD+ 2'-phosphotransferase (EC 2.7.1.23), encoded by Blon_1862 or Blon_1577 or Blon_1578 or Blon_1579. KEGG R00104.
- NADPH + NAD(+) ⇌ NADH(2-) + NADP(+) in the intracellular. NADPH:NAD+ oxidoreductase (EC 1.6.1.1, 1.6.1.2), encoded by Blon_1577 or Blon_1578 or Blon_1579 or Blon_1862. KEGG R00112.
- H(+) + diphosphate(3-) + AMP + NAD(+) ⇌ NH4(+) + ATP + deamido-NAD(2-) in the intracellular. deamido-NAD+:ammonia ligase (AMP-forming) (EC 6.3.1.5, 6.3.5.1), encoded by Blon_1717. KEGG R00189.
- H2O + deamido-NAD(2-) ⇌ 2 H(+) + AMP + nicotinate beta-D-ribonucleotide in the intracellular. Deamino-NAD+ nucleotidohydrolase (EC 3.6.1.22, 3.6.1.9), encoded by Blon_2074. KEGG R03004.
- 2 H(+) + 5-phosphoribosyl diphosphate + quinolinate(2-) ⇌ diphosphate(3-) + CO(2) + nicotinate beta-D-ribonucleotide in the intracellular. Nicotinate-nucleotide:pyrophosphate phosphoribosyltransferase (carboxylating) (EC 2.4.2.19), encoded by Blon_0912. KEGG R03348.
- H(+) + nicotinate beta-D-ribonucleotide + ATP ⇌ diphosphate(3-) + deamido-NAD(2-) in the intracellular. ATP:nicotinamide-nucleotide adenylyltransferase (EC 2.7.7.1, 2.7.7.18), encoded by Blon_1844. KEGG R03005.
- H(+) + nicotinate + 5-phosphoribosyl diphosphate ⇌ diphosphate(3-) + nicotinate beta-D-ribonucleotide in the intracellular. Nicotinate D-ribonucleotide:diphosphate phosphoribosyltransferase (EC 2.4.2.11), encoded by Blon_0409. KEGG R01724.
- H2O + nicotinamide ⇌ NH4(+) + nicotinate in the intracellular. Nicotinamide amidohydrolase (EC 3.5.1.19), encoded by Blon_1622. KEGG R01268.
- Iminoaspartate + glycerone phosphate ⇌ 2 H2O + quinolinate(2-) + phosphate in the intracellular. glycerone phosphate:iminosuccinate alkyltransferase (cyclizing) (EC 2.5.1.72), encoded by Blon_0910. KEGG R04292.
- H(+) + nicotinamide + beta-D-ribose ⇌ beta-nicotinamide D-riboside + H2O in the intracellular. N-ribosylnicotinamide ribohydrolase (EC 3.2.2.1, 3.2.2.3), encoded by Blon_0638. KEGG R01273.

Genes: Blon_2074, Blon_0911, Blon_0910, Blon_0912, Blon_1844, Blon_1717, Blon_0409, Blon_1622, Blon_0638, Blon_1862, Blon_1577, Blon_1578, Blon_1579